One subsystem of Path2Models BMID000000140882, a genome-scale metabolic model of Streptococcus pyogenes serotype M1 (strain ATCC BAA-947 / MGAS5005): 75 reactions and 89 genes.
The model assigns no subsystems; reactions are grouped by the KEGG pathway of their KEGG reaction, so a group may be only a fragment of its pathway. Arrows are two-way because the pipeline did not curate directions.

1. ATP:UMP phosphotransferase, EC 2.7.4.14, 2.7.4.22, 2.7.4.25, 2.7.4.4
   UDP + ADP <=> ATP + UMP(2-)  (intracellular)
   Genes: M5005_Spy_0378 or M5005_Spy_0379 or M5005_Spy_0618 or MetaCyc_GHFC_432_MONOMER or MetaCyc_GHFC_433_MONOMER or MetaCyc_GHFC_434_MONOMER or MetaCyc_GHFC_674_MONOMER

2. UMP:diphosphate phospho-alpha-D-ribosyltransferase, EC 2.4.2.9
   uracil + 5-phosphoribosyl diphosphate <=> diphosphate(3-) + UMP(2-)  (intracellular)
   Genes: M5005_Spy_0327 or M5005_Spy_0639 or MetaCyc_GHFC_383_MONOMER or MetaCyc_GHFC_695_MONOMER

3. Orotidine-5'-phosphate:diphosphate phospho-alpha-D-ribosyl-transferase, EC 2.4.2.10
   orotate + 5-phosphoribosyl diphosphate <=> diphosphate(3-) + orotidine 5'-phosphate(3-)  (intracellular)
   Genes: M5005_Spy_0704 or MetaCyc_GHFC_760_MONOMER

4. orotidine-5'-phosphate carboxy-lyase (UMP-forming), EC 4.1.1.23
   H(+) + orotidine 5'-phosphate(3-) <=> CO(2) + UMP(2-)  (intracellular)
   Genes: M5005_Spy_0703 or MetaCyc_GHFC_759_MONOMER

5. ATP:uridine 5'-phosphotransferase, EC 2.7.1.48
   H(+) + ADP + UMP(2-) <=> uridine + ATP  (intracellular)
   Genes: M5005_Spy_1116 or MetaCyc_GHFC_1175_MONOMER

6. UTP:uridine 5'-phosphotransferase, EC 2.7.1.48
   2 H(+) + UDP + UMP(2-) <=> UTP (3-) + uridine  (intracellular)
   Genes: M5005_Spy_1116

7. GTP:uridine 5'-phosphotransferase, EC 2.7.1.48
   H(+) + uridine + GTP <=> H(+) + GDP(2-) + UMP(2-)  (intracellular)
   Genes: M5005_Spy_1116 or MetaCyc_GHFC_1175_MONOMER

8. GTP:cytidine 5'-phosphotransferase, EC 2.7.1.-, 2.7.1.48
   H(+) + cytidine + GTP <=> H(+) + GDP(2-) + CMP  (intracellular)
   Genes: M5005_Spy_1116

9. ITP:uridine 5'-phosphotransferase, EC 2.7.1.48
   2 H(+) + UMP(2-) + IDP <=> uridine + ITP(3-)  (intracellular)
   Genes: M5005_Spy_1116

10. ITP:cytidine 5'-phosphotransferase, EC 2.7.1.48
   2 H(+) + CMP + IDP <=> cytidine + ITP(3-)  (intracellular)
   Genes: M5005_Spy_1116

11. ATP:cytidine 5'-phosphotransferase, EC 2.7.1.-, 2.7.1.48, 2.7.1.76
   H(+) + CMP + ADP <=> ATP + cytidine  (intracellular)
   Genes: M5005_Spy_1116

12. UTP:cytidine 5'-phosphotransferase, EC 2.7.1.48
   2 H(+) + UDP + CMP <=> UTP (3-) + cytidine  (intracellular)
   Genes: M5005_Spy_1116

13. dATP:cytidine 5'-phosphotransferase, EC 2.7.1.48
   H(+) + CMP + dADP <=> dATP + cytidine  (intracellular)
   Genes: M5005_Spy_1116

14. dGTP:cytidine 5'-phosphotransferase, EC 2.7.1.48
   2 H(+) + CMP + dGDP <=> cytidine + dGTP(3-)  (intracellular)
   Genes: M5005_Spy_1116

15. dTTP:cytidine 5'-phosphotransferase, EC 2.7.1.48
   2 H(+) + dTDP + CMP <=> cytidine + dTTP(3-)  (intracellular)
   Genes: M5005_Spy_1116

16. dCTP:cytidine 5'-phosphotransferase, EC 2.7.1.48
   2 H(+) + CMP + dCDP <=> cytidine + dCTP(3-)  (intracellular)
   Genes: M5005_Spy_1116

17. dUTP:cytidine 5'-phosphotransferase, EC 2.7.1.48
   2 H(+) + CMP + dUDP <=> cytidine + dUTP(3-)  (intracellular)
   Genes: M5005_Spy_1116

18. Cytidine-5'-monophosphate phosphohydrolase, EC 3.1.3.1, 3.1.3.2, 3.1.3.5
   H2O + CMP <=> cytidine + phosphate  (intracellular)
   Genes: M5005_Spy_0678

19. Cytidine aminohydrolase, EC 3.5.4.5
   H(+) + H2O + cytidine <=> NH4(+) + uridine  (intracellular)
   Genes: M5005_Spy_0943 or MetaCyc_GHFC_1002_MONOMER

20. UTP:ammonia ligase (ADP-forming), EC 6.3.4.2
   2 H(+) + CTP(3-) + ADP + phosphate <=> UTP (3-) + NH4(+) + ATP  (intracellular)
   Genes: M5005_Spy_1609 or M5005_Spy_1610

21. dCMP aminohydrolase, EC 3.5.4.12, 3.5.4.14
   H(+) + H2O + dCMP(2-) <=> NH4(+) + dUMP  (intracellular)
   Genes: M5005_Spy_1548

22. dUTP nucleotidohydrolase, EC 3.6.1.19, 3.6.1.23
   H2O + dUTP(3-) <=> H(+) + diphosphate(3-) + dUMP  (intracellular)
   Genes: M5005_Spy_0199 or M5005_Spy_0304 or MetaCyc_GHFC_249_MONOMER

23. ATP:dUMP phosphotransferase, EC 2.7.4.14, 2.7.4.22, 2.7.4.25, 2.7.4.4, 2.7.4.9, 2.7.4.-
   dUDP + ADP <=> dUMP + ATP  (intracellular)
   Genes: M5005_Spy_0330

24. ATP:deoxyuridine 5'-phosphotransferase, EC 2.7.1.21, 2.7.1.76
   H(+) + dUMP + ADP <=> ATP + 2'-deoxyuridine  (intracellular)
   Genes: M5005_Spy_0862 or MetaCyc_GHFC_921_MONOMER

25. Deoxycytidine aminohydrolase, EC 3.5.4.14, 3.5.4.5
   H(+) + H2O + 2'-deoxycytidine <=> NH4(+) + 2'-deoxyuridine  (intracellular)
   Genes: M5005_Spy_0943

26. deoxyuridine:orthophosphate 2-deoxy-D-ribosyltransferase, EC 2.4.2.1, 2.4.2.2, 2.4.2.23, 2.4.2.4
   2'-deoxyuridine + phosphate <=> uracil + 2-deoxy-alpha-D-ribose 1-phosphate(2-)  (intracellular)
   Genes: M5005_Spy_0698 or M5005_Spy_0699

27. thymidine:phosphate deoxy-alpha-D-ribosyltransferase, EC 2.4.2.2, 2.4.2.4
   thymidine + phosphate <=> thymine + 2-deoxy-alpha-D-ribose 1-phosphate(2-)  (intracellular)

28. Uridine:phosphate alpha-D-ribosyltransferase, EC 2.4.2.2, 2.4.2.3
   uridine + phosphate <=> uracil + alpha-D-ribose 1-phosphate(2-)  (intracellular)
   Genes: M5005_Spy_1587 or MetaCyc_GHFC_1659_MONOMER

29. uracil hydro-lyase (adding D-ribose 5-phosphate;pseudouridine-5'-phosphate-forming), EC 3.2.-.-, 4.2.1.70
   H2O + pseudouridine 5'-phosphate(2-) <=> uracil + D-ribose 5-phosphate  (intracellular)
   Genes: MetaCyc_GHFC_366_MONOMER or MetaCyc_GHFC_694_MONOMER or MetaCyc_GHFC_908_MONOMER or MetaCyc_GHFC_1020_MONOMER or MetaCyc_GHFC_1151_MONOMER or MetaCyc_GHFC_1197_MONOMER or MetaCyc_GHFC_1836_MONOMER

30. Cytosine aminohydrolase, EC 3.5.4.1
   H(+) + H2O + cytosine <=> NH4(+) + uracil  (intracellular)

31. dCTP aminohydrolase, EC 3.5.4.13, 3.5.4.14
   H(+) + H2O + dCTP(3-) <=> NH4(+) + dUTP(3-)  (intracellular)

32. dUTP:uridine 5'-phosphotransferase, EC 2.7.1.48
   2 H(+) + dUDP + UMP(2-) <=> uridine + dUTP(3-)  (intracellular)
   Genes: M5005_Spy_1116

33. 2'-Deoxyuridine 5'-triphosphate:oxydized-thioredoxin 2'-oxidoreductase, EC 1.17.4.2
   thioredoxin disulfide + H2O + dUTP(3-) <=> UTP (3-) + thioredoxin  (intracellular)
   Genes: M5005_Spy_0925 or M5005_Spy_1793

34. 2'-Deoxyuridine 5'-diphosphate:oxidized-thioredoxin 2'-oxidoreductase, EC 1.17.4.1
   thioredoxin + UDP <=> thioredoxin disulfide + H2O + dUDP  (intracellular)
   Genes: M5005_Spy_0347 or M5005_Spy_0349 or M5005_Spy_1123 or M5005_Spy_1124 or MetaCyc_GHFC_402_MONOMER or MetaCyc_GHFC_404_MONOMER or MetaCyc_GHFC_1182_MONOMER or MetaCyc_GHFC_1183_MONOMER

35. ATP:dUDP phosphotransferase, EC 2.7.4.6
   H(+) + ATP + dUDP <=> dUTP(3-) + ADP  (intracellular)
   Genes: M5005_Spy_0670 or M5005_Spy_0774 or M5005_Spy_0775 or MetaCyc_GHFC_726_MONOMER or MetaCyc_GHFC_833_MONOMER or MetaCyc_GHFC_834_MONOMER

36. NADPH:oxidized-thioredoxin oxidoreductase, EC 1.6.4.5, 1.8.1.9
   H(+) + thioredoxin disulfide + NADPH <=> thioredoxin + NADP(+)  (intracellular)
   Genes: M5005_Spy_0657 or M5005_Spy_1360 or MetaCyc_GHFC_713_MONOMER or MetaCyc_GHFC_1431_MONOMER

37. 2'-Deoxyuridine 5'-triphosphate:oxydized-thioredoxin 2'-oxidoreductase, EC 1.17.4.2
   thioredoxin + CTP(3-) <=> thioredoxin disulfide + H2O + dCTP(3-)  (intracellular)
   Genes: M5005_Spy_0925 or M5005_Spy_1793

38. dCTP:uridine 5'-phosphotransferase, EC 2.7.1.48
   2 H(+) + dCDP + UMP(2-) <=> uridine + dCTP(3-)  (intracellular)
   Genes: M5005_Spy_1116

39. ATP:dCDP phosphotransferase, EC 2.7.4.6
   H(+) + ATP + dCDP <=> dCTP(3-) + ADP  (intracellular)
   Genes: M5005_Spy_0670 or M5005_Spy_0774 or M5005_Spy_0775 or MetaCyc_GHFC_726_MONOMER or MetaCyc_GHFC_833_MONOMER or MetaCyc_GHFC_834_MONOMER

40. Deoxycytidine triphosphate:DNA deoxynucleotidyltransferase (DNA-directed), EC 2.7.7.7
   diphosphate(3-) + DNA <=> dCTP(3-) + DNA  (intracellular)
   Genes: M5005_Spy_0002 or M5005_Spy_0159 or M5005_Spy_0331 or M5005_Spy_0990 or M5005_Spy_1112 or M5005_Spy_1146 or M5005_Spy_1582 or M5005_Spy_1672

41. deoxythymidine triphosphate:DNA deoxynucleotidyltransferase (DNA-directed), EC 2.7.7.7
   diphosphate(3-) + DNA <=> dTTP(3-) + DNA  (intracellular)
   Genes: M5005_Spy_0002 or M5005_Spy_0159 or M5005_Spy_0331 or M5005_Spy_0990 or M5005_Spy_1112 or M5005_Spy_1146 or M5005_Spy_1582 or M5005_Spy_1672

42. dTTP:uridine 5'-phosphotransferase, EC 2.7.1.48
   2 H(+) + dTDP + UMP(2-) <=> uridine + dTTP(3-)  (intracellular)
   Genes: M5005_Spy_1116

43. ATP:dTDP phosphotransferase, EC 2.7.4.6
   H(+) + dTDP + ATP <=> dTTP(3-) + ADP  (intracellular)
   Genes: M5005_Spy_0670 or M5005_Spy_0774 or M5005_Spy_0775 or MetaCyc_GHFC_726_MONOMER or MetaCyc_GHFC_833_MONOMER or MetaCyc_GHFC_834_MONOMER

44. dATP:uridine 5'-phosphotransferase, EC 2.7.1.48
   H(+) + dADP + UMP(2-) <=> dATP + uridine  (intracellular)
   Genes: M5005_Spy_1116

45. dGTP:uridine 5'-phosphotransferase, EC 2.7.1.48
   2 H(+) + dGDP + UMP(2-) <=> uridine + dGTP(3-)  (intracellular)
   Genes: M5005_Spy_1116

46. Uridine 5'-monophosphate phosphohydrolase, EC 3.1.3.1, 3.1.3.2, 3.1.3.25, 3.1.3.31, 3.1.3.5, 3.1.4.16
   H2O + UMP(2-) <=> uridine + phosphate  (intracellular)
   Genes: M5005_Spy_0678

47. 2'-Deoxycytidine diphosphate:oxidized-thioredoxin 2'-oxidoreductase, EC 1.17.4.1
   thioredoxin + CDP <=> thioredoxin disulfide + H2O + dCDP  (intracellular)
   Genes: M5005_Spy_0347 or M5005_Spy_0349 or M5005_Spy_1123 or M5005_Spy_1124

48. ATP:dCMP phosphotransferase, EC 2.7.4.14, 2.7.4.25, 2.7.4.-
   dCDP + ADP <=> dCMP(2-) + ATP  (intracellular)
   Genes: M5005_Spy_0618 or MetaCyc_GHFC_674_MONOMER

49. 2'-Deoxycytidine 5'-monophosphate phosphohydrolase, EC 3.1.3.-, 3.1.3.5
   H2O + dCMP(2-) <=> 2'-deoxycytidine + phosphate  (intracellular)
   Genes: M5005_Spy_0678

50. dCDP nucleotidohydrolase, EC 3.6.1.12, 3.6.1.15, 3.6.1.19, 3.6.1.6, 3.6.1.9
   H2O + dCDP <=> H(+) + dCMP(2-) + phosphate  (intracellular)
   Genes: M5005_Spy_0618

51. UTP:RNA uridylyltransferase, EC 2.7.7.48, 2.7.7.52, 2.7.7.6
   diphosphate(3-) + A 3'-phosphopolynucleotide <=> UTP (3-) + A 3'-phosphopolynucleotide  (intracellular)
   Genes: M5005_Spy_0070 or M5005_Spy_0083 or M5005_Spy_0084 or M5005_Spy_1340 or M5005_Spy_1611

52. polyribonucleotide:phosphate uridylyltransferase, EC 2.7.7.8
   UDP + A 3'-phosphopolynucleotide <=> A 3'-phosphopolynucleotide + phosphate  (intracellular)
   Genes: M5005_Spy_1660

53. CTP:RNA cytidylyltransferase (DNA-directed), EC 2.7.7.48, 2.7.7.6
   A 3'-phosphopolynucleotide + CTP(3-) <=> diphosphate(3-) + A 3'-phosphopolynucleotide  (intracellular)
   Genes: M5005_Spy_0070 or M5005_Spy_0083 or M5005_Spy_0084 or M5005_Spy_1340 or M5005_Spy_1611

54. polyribonucleotide:phosphate cytidylyltransferase, EC 2.7.7.8
   CDP + A 3'-phosphopolynucleotide <=> A 3'-phosphopolynucleotide + phosphate  (intracellular)
   Genes: M5005_Spy_1660

55. Uridine triphosphate pyrophosphohydrolase, EC 3.1.3.31, 3.1.4.1, 3.6.1.19, 3.6.1.23, 3.6.1.8, 3.6.1.9
   H(+) + diphosphate(3-) + UMP(2-) <=> UTP (3-) + H2O  (intracellular)
   Genes: M5005_Spy_0304

56. ATP:UDP phosphotransferase, EC 2.7.4.6
   H(+) + UDP + ATP <=> UTP (3-) + ADP  (intracellular)
   Genes: M5005_Spy_0670 or M5005_Spy_0774 or M5005_Spy_0775

57. UTP:L-glutamine amido-ligase (ADP-forming), EC 6.3.4.2
   2 H(+) + CTP(3-) + ADP + L-glutamate + phosphate <=> UTP (3-) + H2O + ATP + L-glutamine zwitterion  (intracellular)
   Genes: M5005_Spy_1609 or M5005_Spy_1610 or MetaCyc_GHFC_1682_MONOMER or MetaCyc_GHFC_1683_MONOMER

58. hydrogen-carbonate:L-glutamine amido-ligase (ADP-forming, carbamate-phosphorylating), EC 6.3.5.5
   H2O + 2 ATP + L-glutamine zwitterion + bicarbonate <=> 2 H(+) + carbamoyl phosphate(2-) + 2 ADP + L-glutamate + phosphate  (intracellular)
   Genes: M5005_Spy_0642 or M5005_Spy_0643 or MetaCyc_GHFC_698_MONOMER or MetaCyc_GHFC_699_MONOMER

59. carbamoyl-phosphate:L-aspartate carbamoyltransferase, EC 2.1.3.2
   H(+) + N-carbamoyl-L-aspartate(2-) + phosphate <=> carbamoyl phosphate(2-) + L-aspartate(1-)  (intracellular)
   Genes: M5005_Spy_0641 or MetaCyc_GHFC_697_MONOMER

60. P1,P4-bis(5'-uridyl)-tetraphosphate uridylohydrolase, EC 3.6.1.17
   H2O + UppppU <=> H(+) + UTP (3-) + UMP(2-)  (intracellular)
   Genes: M5005_Spy_0080

61. UDP phosphohydrolase, EC 3.1.3.31, 3.6.1.15, 3.6.1.22, 3.6.1.42, 3.6.1.5, 3.6.1.6, 3.6.1.9, 3.6.4.9
   UDP + H2O <=> H(+) + UMP(2-) + phosphate  (intracellular)

62. UTP phosphohydrolase, EC 3.1.3.31, 3.1.3.8, 3.6.1.15, 3.6.1.28, 3.6.1.3, 3.6.1.39, 3.6.1.5, 3.6.1.6, 3.6.1.9, 3.6.3.44, 3.6.4.1, 3.6.4.12, 3.6.4.13, 3.6.4.2, 3.6.4.8, 3.6.4.9
   H(+) + H(+) + UDP + phosphate <=> UTP (3-) + H2O  (intracellular)

63. 5,10-Methylenetetrahydrofolate:dUMP C-methyltransferase, EC 2.1.1.45
   (6R)-5,10-methylenetetrahydrofolate + dUMP <=> dTMP + dihydrofolate(2-)  (intracellular)
   Genes: M5005_Spy_0688 or MetaCyc_GHFC_744_MONOMER

64. ATP:dTMP phosphotransferase, EC 2.7.4.12, 2.7.4.9
   dTDP + ADP <=> dTMP + ATP  (intracellular)
   Genes: M5005_Spy_0330 or MetaCyc_GHFC_386_MONOMER

65. Thymidylate 5'-phosphohydrolase, EC 3.1.3.35, 3.1.3.5
   H2O + dTMP <=> thymidine + phosphate  (intracellular)
   Genes: M5005_Spy_0678

66. ATP:thymidine 5'-phosphotransferase, EC 2.7.1.21
   H(+) + dTMP + ADP <=> ATP + thymidine  (intracellular)
   Genes: M5005_Spy_0862 or MetaCyc_GHFC_921_MONOMER

67. (S)-dihydroorotate:fumarate oxidoreductase, EC 1.3.98.1
   orotate + succinate(2-) <=> (S)-dihydroorotate + fumarate(2-)  (intracellular)
   Genes: M5005_Spy_1165

68. (S)-dihydroorotate amidohydrolase, EC 3.5.2.3
   H2O + (S)-dihydroorotate <=> H(+) + N-carbamoyl-L-aspartate(2-)  (intracellular)
   Genes: M5005_Spy_0709 or MetaCyc_GHFC_765_MONOMER

69. (S)-dihydroorotate:quinone oxidoreductase, EC 1.3.5.2
   orotate + a quinol <=> a quinone + (S)-dihydroorotate  (intracellular)
   Genes: M5005_Spy_1165

70. (S)-dihydroorotate:NAD+ oxidoreductase, EC 1.3.1.14, 1.3.3.2, 1.3.99.11
   H(+) + NADH(2-) + orotate <=> (S)-dihydroorotate + NAD(+)  (intracellular)
   Genes: M5005_Spy_1165

71. ATP:pseudouridine 5'-phosphotransferase, EC 2.7.1.83
   H(+) + pseudouridine 5'-phosphate(2-) + ADP <=> ATP + pseudouridine  (intracellular)

72. ATP:CDP phosphotransferase, EC 2.7.4.3, 2.7.4.6
   H(+) + CDP + ATP <=> CTP(3-) + ADP  (intracellular)
   Genes: M5005_Spy_0670 or M5005_Spy_0774 or M5005_Spy_0775 or MetaCyc_GHFC_726_MONOMER or MetaCyc_GHFC_833_MONOMER or MetaCyc_GHFC_834_MONOMER

73. CTP phosphohydrolase, EC 3.1.3.2, 3.1.3.8, 3.1.4.16, 3.1.4.37, 3.6.1.15, 3.6.1.28, 3.6.1.3, 3.6.1.5, 3.6.1.6, 3.6.1.9, 3.6.3.44, 3.6.4.1, 3.6.4.12, 3.6.4.13, 3.6.4.2, 3.6.4.8, 3.6.4.9
   H2O + CTP(3-) <=> H(+) + CDP + phosphate  (intracellular)

74. ATP:CMP phosphotransferase, EC 2.7.4.14, 2.7.4.25, 2.7.4.3
   CDP + ADP <=> ATP + CMP  (intracellular)
   Genes: M5005_Spy_0618 or MetaCyc_GHFC_674_MONOMER

75. CDP phosphohydrolase, EC 3.1.3.2, 3.1.3.31, 3.1.4.16, 3.1.4.37, 3.6.1.15, 3.6.1.5, 3.6.1.6, 3.6.1.9, 3.6.4.9
   H2O + CDP <=> H(+) + CMP + phosphate  (intracellular)

Genes: M5005_Spy_0347, M5005_Spy_0349, M5005_Spy_1123, M5005_Spy_1124, MetaCyc_GHFC_402_MONOMER, MetaCyc_GHFC_404_MONOMER, MetaCyc_GHFC_1182_MONOMER, MetaCyc_GHFC_1183_MONOMER, M5005_Spy_0378, M5005_Spy_0379, M5005_Spy_0618, MetaCyc_GHFC_432_MONOMER, MetaCyc_GHFC_433_MONOMER, MetaCyc_GHFC_434_MONOMER, MetaCyc_GHFC_674_MONOMER, M5005_Spy_0642, M5005_Spy_0643, MetaCyc_GHFC_698_MONOMER, MetaCyc_GHFC_699_MONOMER, M5005_Spy_0641, MetaCyc_GHFC_697_MONOMER, M5005_Spy_0709, MetaCyc_GHFC_765_MONOMER, M5005_Spy_1165, M5005_Spy_0704, MetaCyc_GHFC_760_MONOMER, M5005_Spy_1660, M5005_Spy_0070, M5005_Spy_0083, M5005_Spy_0084, M5005_Spy_1340, M5005_Spy_1611, M5005_Spy_0670, M5005_Spy_0774, M5005_Spy_0775, M5005_Spy_1609, M5005_Spy_1610, MetaCyc_GHFC_1682_MONOMER, MetaCyc_GHFC_1683_MONOMER, M5005_Spy_0327, M5005_Spy_0639, MetaCyc_GHFC_383_MONOMER, MetaCyc_GHFC_695_MONOMER, M5005_Spy_1116, MetaCyc_GHFC_1175_MONOMER, M5005_Spy_0678, M5005_Spy_1587, MetaCyc_GHFC_1659_MONOMER, MetaCyc_GHFC_726_MONOMER, MetaCyc_GHFC_833_MONOMER, MetaCyc_GHFC_834_MONOMER, M5005_Spy_0943, MetaCyc_GHFC_1002_MONOMER, M5005_Spy_0657, M5005_Spy_1360, MetaCyc_GHFC_713_MONOMER, MetaCyc_GHFC_1431_MONOMER, M5005_Spy_0925, M5005_Spy_1793, M5005_Spy_0002, M5005_Spy_0159, M5005_Spy_0331, M5005_Spy_0990, M5005_Spy_1112, M5005_Spy_1146, M5005_Spy_1582, M5005_Spy_1672, M5005_Spy_1548, M5005_Spy_0199, M5005_Spy_0304, MetaCyc_GHFC_249_MONOMER, M5005_Spy_0330, M5005_Spy_0862, MetaCyc_GHFC_921_MONOMER, M5005_Spy_0698, M5005_Spy_0699, M5005_Spy_0688, MetaCyc_GHFC_744_MONOMER, MetaCyc_GHFC_386_MONOMER, M5005_Spy_0703, MetaCyc_GHFC_759_MONOMER, M5005_Spy_0080, MetaCyc_GHFC_366_MONOMER, MetaCyc_GHFC_694_MONOMER, MetaCyc_GHFC_908_MONOMER, MetaCyc_GHFC_1020_MONOMER, MetaCyc_GHFC_1151_MONOMER, MetaCyc_GHFC_1197_MONOMER, MetaCyc_GHFC_1836_MONOMER

Subsystem: Pyrimidine metabolism